Triacylglycerol metabolism TG(12:0/12:0/18:1(9Z)) (PW007621)

Organism: Saccharomyces cerevisiae S288C
Source: YMDB

Reactions of these enzymes among the pathway's metabolites
1. DG(12:0/18:1(9Z)/0:0) + Cytidine triphosphate => PA(12:0/18:1(9Z)) + Hydrogen Ion + CDP; enzyme: CTP-dependent diacylglycerol kinase 1 (DGK1)
2. PA(12:0/18:1(9Z)) + Water => DG(12:0/18:1(9Z)/0:0) + Phosphate; enzyme: Phosphatidic acid phosphohydrolase 1 (PAH1)
3. DG(12:0/18:1(9Z)/0:0) + water => hydron + Palmitic acid + MG(12:0/0:0/0:0); enzyme: Lipase 3 (TGL3)
4. MG(12:0/0:0/0:0) + water => Palmitic acid + hydron + Glycerol; enzyme: Monoglyceride lipase (YJU3)

Proteins
Diacylglycerol O-acyltransferase 1 (DGA1, YOR245C, Q08650); Probable 1-acyl-sn-glycerol-3-phosphate acyltransferase (SLC1, YDL052C, P33333); Glycerol-3-phosphate O-acyltransferase 1 (GPT1, YBL011W, P32784); Glycerol-3-phosphate O-acyltransferase 2 (GPT2, YKR067W, P36148); Lysophospholipid acyltransferase (ALE1, YOR175C, Q08548); CTP-dependent diacylglycerol kinase 1 (DGK1, YOR311C, Q12382); Sterol esterase TGL1 (TGL1, YKL140W, P34163); Lipase 2 (TGL2, YDR058C, P54857); Lipase 3 (TGL3, YMR313C, P40308); Lipase 5 (TGL5, YOR081C, Q12043); Lipase 4 (TGL4, YKR089C, P36165); Monoglyceride lipase (YJU3, YKL094W, P28321); Phosphatidic acid phosphohydrolase 1 (PAH1, YMR165C, P32567); Lysophosphatidic acid:oleoyl-CoA acyltransferase 1 (LOA1, YPR139C, Q06508)

Metabolites
Coenzyme A; CDP; Palmitic acid; Glycerol 3-phosphate; Cytidine triphosphate; Glycerol; cerotic acid; hydron; water; phosphate; PA(16:0/16:1(9Z)); TG(12:0/12:0/18:1(9Z)); DG(12:0/18:1(9Z)/0:0); LPA(12:0/0:0); MG(12:0/0:0/0:0); PA(12:0/18:1(9Z))